One subsystem of reconC (resendislab/Modeling_Heterogeneity_Cancer_Metabolism_MICOM), a genome-scale metabolic model of Homo sapiens: 25 reactions.

reaction | equation | compartment | EC | gene rule | PMID
fatty acid intracellular transport | arachidonoyl-CoA(4-) [cytoplasm] <=> arachidonoyl-CoA(4-) [peroxisome] | several | - | - | -
coenzyme A transport, peroxisomal | coenzyme A(4-) [cytoplasm] <=> coenzyme A(4-) [peroxisome] | several | - | - | -
FADH2 transporter, peroxisomal | FADH2(2-) [cytoplasm] <=> FADH2(2-) [peroxisome] | several | - | - | -
FAD transporter, peroxisomal | FAD [cytoplasm] <=> FAD [peroxisome] | several | - | - | -
lipid, flip-flop intracellular transport | 2-trans,6-trans-farnesyl diphosphate(3-) [peroxisome] <=> 2-trans,6-trans-farnesyl diphosphate(3-) [endoplasmic reticulum] | several | - | - | 12840657, 14713247, 12121718
glyoxylate transport, peroxisomal | glyoxylate [cytoplasm] <=> glyoxylate [peroxisome] | several | - | - | 15240345
glycolate transport into peroxisome | glycolate [cytoplasm] => glycolate [peroxisome] | several | - | - | 15240345
glycine passive transport to peroxisome | glycine [cytoplasm] <=> glycine [peroxisome] | several | - | - | 15240345
hydrogen peroxide peroxisomal transport via diffusion | hydrogen peroxide [cytoplasm] <=> hydrogen peroxide [peroxisome] | several | - | - | 2989289
H2O transport, peroxisomal | H2O [cytoplasm] <=> H2O [peroxisome] | several | - | - | -
Hydroxymethylglutaryl-CoA reversible peroxisomal transport | (3S)-3-hydroxy-3-methylglutaryl-CoA [cytoplasm] <=> (3S)-3-hydroxy-3-methylglutaryl-CoA [peroxisome] | several | - | - | 14713247
hydroxypyruate transport, peroxisomal | 3-hydroxypyruvate [cytoplasm] <=> 3-hydroxypyruvate [peroxisome] | several | - | - | 12185464
H transporter, peroxisome | H+ [cytoplasm] <=> H+ [peroxisome] | several | - | - | -
Isopentenyl diphosphate transport (peroxisome) | isopentenyl diphosphate(3-) [peroxisome] <=> isopentenyl diphosphate(3-) [cytoplasm] | several | 5.3.3.2 | - | 11111079
NADH transporter, peroxisome | NADH(2-) [cytoplasm] => NADH(2-) [peroxisome] | several | - | - | -
NADPH transporter, peroxisome | NADPH(4-) [cytoplasm] => NADPH(4-) [peroxisome] | several | - | - | 10521434
NADP transporter, peroxisome | NADP(3-) [peroxisome] => NADP(3-) [cytoplasm] | several | - | - | 10521434
ammonia peroxisomal transport | ammonium [cytoplasm] <=> ammonium [peroxisome] | several | - | - | -
O2  transport, peroxisomal | dioxygen [cytoplasm] <=> dioxygen [peroxisome] | several | - | - | -
Diphosphate transporter, peroxisome | diphosphate(3-) [cytoplasm] <=> diphosphate(3-) [peroxisome] | several | - | - | -
pristanal peroxisomal transport | Pristanal c [peroxisome] <=> Pristanal c [cytoplasm] | several | - | - | 11591435
prist peroxisomal transport | pristanic acid [peroxisome] <=> pristanic acid [cytoplasm] | several | - | - | 11591435
L-serine transport, peroxisomal | L-serine [cytoplasm] <=> L-serine [peroxisome] | several | - | - | 10347152
Facilitated diffusion | (R)-carnitine [cytoplasm] + O-linoelaidylcarnitine [peroxisome] => (R)-carnitine [peroxisome] + O-linoelaidylcarnitine [cytoplasm] | several | - | - | 14598172, 1735445, 18406340, 1988962, 2351134, 2355017, 6361812, 7892212, 8132483
transport of NAD into peroxisome | NAD(1-) [cytoplasm] <=> NAD(1-) [peroxisome] | several | - | - | -

Subsystem: Transport, peroxisomal